Cardiolipin Biosynthesis CL(i-13:0/i-22:0/i-14:0/i-16:0) (SMP0060333, PW061283)

Organism: Homo sapiens
Category: Disease

Summary:
Cardiolipin (CL) is an important component of the inner mitochondrial membrane where it constitutes about 20% of the total lipid composition. It is essential for the optimal function of numerous enzymes that are involved in mitochondrial energy metabolism. (Wikipedia) Cardiolipin biosynthesis occurs mainly in the mitochondria, but there also exists an alternative synthesis route for CDP-diacylglycerol that takes place in the endoplasmic reticulum. This second route may supplement this pathway. All membrane-localized enzymes are coloured dark green in the image. First, dihydroxyacetone phosphate (or glycerone phosphate) from glycolysis is used by the cytosolic enzyme glycerol-3-phosphate dehydrogenase [NAD(+)] to synthesize sn-glycerol 3-phosphate. Second, the mitochondrial outer membrane enzyme glycerol-3-phosphate acyltransferase esterifies an acyl-group to the sn-1 position of sn-glycerol 3-phosphate to form 1-acyl-sn-glycerol 3-phosphate (lysophosphatidic acid or LPA). Third, the enzyme 1-acyl-sn-glycerol-3-phosphate acyltransferase converts LPA into phosphatidic acid (PA or 1,2-diacyl-sn-glycerol 3-phosphate) by esterifying an acyl-group to the sn-2 position of the glycerol backbone. PA is then transferred to the inner mitochondrial membrane to continue cardiolipin synthesis. Fourth, magnesium-dependent phosphatidate cytidylyltransferase catalyzes the conversion of PA into CDP-diacylglycerol. Fifth, CDP-diacylglycerol--glycerol-3-phosphate 3-phosphatidyltransferase synthesizes phosphatidylglycerophosphate (PGP). Sixth, phosphatidylglycerophosphatase and protein-tyrosine phosphatase dephosphorylates PGP to form phosphatidylglycerol (PG). Last, cardiolipin synthase catalyzes the synthesis of cardiolipin by transferring a phosphatidyl group from a second CDP-diacylglycerol to PG. It requires a divalent metal cation cofactor. Newly synthesized cardiolipins undergo remodeling, a process carried out by the enzyme tafazzin. A mutated tafazzin gene disrupts this post-synthetic remodeling and causes Barth syndrome (BTHS), an X-linked human disease (PMID: 16973164). BTHS patients seem to lack acyl specificity and consequently, many potential cardiolipin species can exist (PMID: 16226238).

Reactions:
1. NADH + Dihydroxyacetone phosphate + Hydrogen Ion => NAD + Glycerol 3-phosphate; catalysed by Glycerol-3-phosphate dehydrogenase [NAD(+)], cytoplasmic (GPD1)
2. Isotridecanoyl-CoA + Glycerol 3-phosphate => Coenzyme A + LPA(i-13:0/0:0); catalysed by Glycerol-3-phosphate acyltransferase 1, mitochondrial (GPAM)
3. LPA(i-13:0/0:0) + Isodocosanoyl-CoA => Coenzyme A + PA(i-13:0/i-22:0); catalysed by 1-acyl-sn-glycerol-3-phosphate acyltransferase epsilon (AGPAT5)
4. Cytidine triphosphate + PA(i-13:0/i-22:0) => CDP-DG(i-13:0/i-22:0) + Pyrophosphate; catalysed by Phosphatidate cytidylyltransferase 2 (CDS2); EC 2.7.7.41
5. CDP-DG(i-13:0/i-22:0) + Glycerol 3-phosphate => Cytidine monophosphate + PGP(i-13:0/i-22:0); catalysed by CDP-diacylglycerol--glycerol-3-phosphate 3-phosphatidyltransferase, mitochondrial (PGS1); EC 2.7.8.5
6. Water + PGP(i-13:0/i-22:0) => PG(i-13:0/i-22:0) + Phosphate; catalysed by Phosphatidylglycerophosphatase and protein-tyrosine phosphatase 1 (PTPMT1)
7. CDP-DG(i-14:0/i-16:0) + PG(i-13:0/i-22:0) => Cytidine monophosphate + CL(i-13:0/i-22:0/i-14:0/i-16:0); catalysed by Cardiolipin synthase (CRLS1)

Linked pathways:
Glycolysis via Dihydroxyacetone phosphate

Proteins:
Phosphatidate cytidylyltransferase 2 (CDS2, O95674); Cardiolipin synthase (CRLS1, Q9UJA2); CDP-diacylglycerol--glycerol-3-phosphate 3-phosphatidyltransferase, mitochondrial (PGS1, Q32NB8); Glycerol-3-phosphate acyltransferase 1, mitochondrial (GPAM, Q9HCL2); Glycerol-3-phosphate dehydrogenase [NAD(+)], cytoplasmic (GPD1, P21695); Phosphatidylglycerophosphatase and protein-tyrosine phosphatase 1 (PTPMT1, Q8WUK0); 1-acyl-sn-glycerol-3-phosphate acyltransferase epsilon (AGPAT5, Q9NUQ2)

Metabolites:
CDP-DG(i-13:0/i-22:0); CDP-DG(i-14:0/i-16:0); CL(i-13:0/i-22:0/i-14:0/i-16:0); Coenzyme A; Cytidine monophosphate; Cytidine triphosphate; Dihydroxyacetone phosphate; Glycerol 3-phosphate; Hydrogen Ion; Isodocosanoyl-CoA; Isotridecanoyl-CoA; LPA(i-13:0/0:0); NAD; NADH; PA(i-13:0/i-22:0); PG(i-13:0/i-22:0); PGP(i-13:0/i-22:0); Phosphate; Pyrophosphate; Water

References:
PMID 16678169, PMID 21173190, PMID 22409430, PMID 18238778, PMID 16460752, PMID 24549054, PMID 7772607, PMID 14702039, PMID 17974005